One subsystem of Path2Models BMID000000141561, a genome-scale metabolic model of Lactobacillus reuteri (strain ATCC 55730 / SD2112): 92 reactions and 112 genes.
The model assigns no subsystems; reactions are grouped by the KEGG pathway of their KEGG reaction, so a group may be only a fragment of its pathway. Arrows are two-way because the pipeline did not curate directions.

1. ATP:pyruvate 2-O-phosphotransferase, EC 2.7.1.40
   pyruvate + ATP <=> H(+) + ADP + phosphoenolpyruvate  (intracellular)
   Genes: HMPREF0538_22005 or HMPREF0538_21378 or HMPREF0538_21416 or MetaCyc_GH1M_2113_MONOMER

2. GTP:pyruvate 2-O-phosphotransferase, EC 2.7.1.40
   H(+) + pyruvate + GTP <=> H(+) + GDP(2-) + phosphoenolpyruvate  (intracellular)
   Genes: HMPREF0538_22005 or HMPREF0538_21378

3. 2'-Deoxyguanosine 5'-diphosphate:oxidized-thioredoxin 2'-oxidoreductase, EC 1.17.4.1
   thioredoxin + GDP(2-) <=> thioredoxin disulfide + H2O + dGDP  (intracellular)
   Genes: HMPREF0538_21528 or HMPREF0538_21529

4. ATP:dGMP phosphotransferase, EC 2.7.4.12, 2.7.4.8
   dGDP + ADP <=> ATP + dGMP(2-)  (intracellular)
   Genes: HMPREF0538_20181 or HMPREF0538_20802

5. 2'-Deoxyguanosine 5'-monophosphate phosphohydrolase, EC 3.1.3.2, 3.1.3.31, 3.1.3.5, 3.1.3.6, 3.6.1.11
   H2O + dGMP(2-) <=> 2'-deoxyguanosine + phosphate  (intracellular)
   Genes: HMPREF0538_20056

6. Deoxyguanosine:orthophosphate ribosyltransferase, EC 2.4.2.1, 2.4.2.4
   guanine + 2-deoxy-alpha-D-ribose 1-phosphate(2-) <=> 2'-deoxyguanosine + phosphate  (intracellular)
   Genes: HMPREF0538_21257 or MetaCyc_GH1M_1305_MONOMER

7. ATP:deoxyguanosine 5'-phosphotransferase, EC 2.7.1.113, 2.7.1.74
   H(+) + dGMP(2-) + ADP <=> ATP + 2'-deoxyguanosine  (intracellular)
   Genes: HMPREF0538_20056 or MetaCyc_GH1M_317_MONOMER or MetaCyc_GH1M_650_MONOMER

8. 2'-Deoxyguanosine 5'-triphosphate diphosphohydrolase, EC 3.5.4.25, 3.6.1.-, 3.6.1.19, 3.6.1.23, 3.6.1.55, 3.6.1.56
   H2O + dGTP(3-) <=> H(+) + diphosphate(3-) + dGMP(2-)  (intracellular)
   Genes: HMPREF0538_21771

9. 5-phosphoribosylamine:diphosphate phospho-alpha-D-ribosyltransferase (glutamate-amidating), EC 2.4.2.14
   H2O + L-glutamine zwitterion + 5-phosphoribosyl diphosphate <=> diphosphate(3-) + 5-phosphonato-D-ribosylaminium(1-) + L-glutamate  (intracellular)
   Genes: HMPREF0538_21293 or MetaCyc_GH1M_1341_MONOMER

10. Xanthosine-5'-phosphate:L-glutamine amido-ligase (AMP-forming), EC 6.3.4.1, 6.3.5.2
   H2O + 5'-xanthylate(2-) + ATP + L-glutamine zwitterion <=> 2 H(+) + diphosphate(3-) + GMP(3-) + AMP + L-glutamate  (intracellular)
   Genes: HMPREF0538_20783 or MetaCyc_GH1M_1149_MONOMER or MetaCyc_GH1M_1253_MONOMER or MetaCyc_GH1M_826_MONOMER

11. 5'-Phosphoribosylformylglycinamide:L-glutamine amido-ligase (ADP-forming), EC 6.3.5.3
   H2O + ATP + L-glutamine zwitterion + N(2)-formyl-N(1)-(5-phospho-D-ribosyl)glycinamide(2-) <=> H(+) + 2-(Formamido)-N1-(5-prime-phosphoribosyl)acetamidine + ADP + L-glutamate + phosphate  (intracellular)
   Genes: HMPREF0538_21290 or HMPREF0538_21291 or HMPREF0538_21292 or MetaCyc_GH1M_1338_MONOMER or MetaCyc_GH1M_1339_MONOMER or MetaCyc_GH1M_1340_MONOMER

12. 2-(Formamido)-N1-(5-phosphoribosyl)acetamidine cyclo-ligase (ADP-forming), EC 6.3.3.1
   H(+) + ATP + 2-(Formamido)-N1-(5-prime-phosphoribosyl)acetamidine <=> H(+) + 5-amino-1-(5-phosphonato-D-ribosyl)imidazol-3-ium + ADP + phosphate  (intracellular)
   Genes: HMPREF0538_21294 or MetaCyc_GH1M_1342_MONOMER

13. 5-amino-1-(5-phospho-D-ribosyl)imidazole:carbon-dioxide ligase (ADP-forming), EC 6.3.4.18
   2 H(+) + 5-carboxylatoamino-1-(5-O-phosphonato-D-ribosyl)imidazole(3-) + ADP + phosphate <=> ATP + 5-amino-1-(5-phosphonato-D-ribosyl)imidazol-3-ium + bicarbonate  (intracellular)
   Genes: HMPREF0538_20553 or HMPREF0538_21287 or MetaCyc_GH1M_1335_MONOMER

14. 1-(5-phospho-D-ribosyl)-5-amino-4-imidazolecarboxylate carboxy-lyase, EC 4.1.1.21
   2 H(+) + 5-amino-1-(5-phosphonato-D-ribosyl)imidazole-4-carboxylate <=> CO(2) + 5-amino-1-(5-phosphonato-D-ribosyl)imidazol-3-ium  (intracellular)
   Genes: MetaCyc_GH1M_585_MONOMER or MetaCyc_GH1M_1334_MONOMER or MetaCyc_GH1M_1335_MONOMER

15. ATP:carbamate phosphotransferase, EC 2.7.2.2
   2 H(+) + carbamoyl phosphate(2-) + ADP <=> CO(2) + NH4(+) + ATP  (intracellular)
   Genes: HMPREF0538_21648 or MetaCyc_GH1M_1719_MONOMER

16. R04732, EC 4.1.1.-
   H(+) + CO(2) + 4-aminoimidazole <=> H(+) + 5-Amino-4-imidazole carboxylate  (intracellular)

17. R04857, EC 3.5.3.-
   H(+) + H(+) + H2O + 4-ureido-5-imidazole carboxylate <=> CO(2) + NH4(+) + 5-Amino-4-imidazole carboxylate  (intracellular)

18. inosine-5'-phosphate:NADP+ oxidoreductase (aminating), EC 1.6.6.8, 1.7.1.7
   2 H(+) + GMP(3-) + NADPH <=> IMP(2-) + NH4(+) + NADP(+)  (intracellular)
   Genes: HMPREF0538_21212 or MetaCyc_GH1M_1258_MONOMER

19. IMP:L-aspartate ligase (GDP-forming), EC 6.3.4.4
   H(+) + IMP(2-) + L-aspartate(1-) + GTP <=> 2 H(+) + GDP(2-) + N(6)-(1,2-dicarboxylatoethyl)-AMP(4-) + phosphate  (intracellular)
   Genes: HMPREF0538_21213 or MetaCyc_GH1M_1259_MONOMER

20. N6-(1,2-dicarboxyethyl)AMP AMP-lyase (fumarate-forming), EC 4.3.2.2
   AMP + fumarate(2-) <=> N(6)-(1,2-dicarboxylatoethyl)-AMP(4-)  (intracellular)
   Genes: HMPREF0538_21288 or MetaCyc_GH1M_1336_MONOMER

21. ATP:GMP phosphotransferase, EC 2.7.4.8
   H(+) + GMP(3-) + ATP <=> GDP(2-) + ADP  (intracellular)
   Genes: HMPREF0538_20181 or HMPREF0538_20802 or MetaCyc_GH1M_192_MONOMER or MetaCyc_GH1M_845_MONOMER

22. ATP:GDP phosphotransferase, EC 2.7.4.6, 2.7.4.8
   H(+) + GTP + ADP <=> ATP + GDP(2-)  (intracellular)
   Genes: HMPREF0538_21378 or HMPREF0538_22005

23. guanosine-3',5'-bis(diphosphate) 3'-diphosphohydrolase, EC 3.1.7.2
   H(+) + guanosine 3',5'-bis(diphosphate) + H2O <=> diphosphate(3-) + GDP(2-)  (intracellular)
   Genes: MetaCyc_GH1M_2083_MONOMER

24. GTP phosphohydrolase, EC 3.6.1.15, 3.6.1.3, 3.6.1.5, 3.6.5.-, 3.6.5.1, 3.6.5.2, 3.6.5.3, 3.6.5.4, 3.6.5.5, 3.6.5.6, 3.6.5.n1
   H(+) + H2O + GTP <=> H(+) + GDP(2-) + phosphate  (intracellular)
   Genes: MetaCyc_GH1M_2128_MONOMER

25. ATP:polynucleotide adenylyltransferase, EC 2.7.7.19, 2.7.7.48, 2.7.7.6
   ATP + A 3'-phosphopolynucleotide <=> diphosphate(3-) + A 3'-phosphopolynucleotide  (intracellular)
   Genes: HMPREF0538_20180 or HMPREF0538_20564 or HMPREF0538_20601 or HMPREF0538_20602 or HMPREF0538_21409

26. GTP:RNA guanylyltransferase (DNA-directed), EC 2.7.7.48, 2.7.7.6
   A 3'-phosphopolynucleotide + GTP <=> diphosphate(3-) + A 3'-phosphopolynucleotide  (intracellular)
   Genes: HMPREF0538_20180 or HMPREF0538_20564 or HMPREF0538_20601 or HMPREF0538_20602 or HMPREF0538_21409

27. Deoxyadenosine 5'-triphosphate:DNA deoxynucleotidyltransferase (DNA-directed), EC 2.7.7.7
   diphosphate(3-) + DNA <=> dATP + DNA  (intracellular)
   Genes: HMPREF0538_20261 or HMPREF0538_21153 or HMPREF0538_21534 or HMPREF0538_21540 or HMPREF0538_21622 or HMPREF0538_21893 or HMPREF0538_21947 or HMPREF0538_22004

28. 2'-Deoxyadenosine 5'-triphosphate:oxydized-thioredoxin 2'-oxidoreductase, EC 1.17.4.2
   thioredoxin + ATP <=> thioredoxin disulfide + H2O + dATP  (intracellular)
   Genes: HMPREF0538_20334 or HMPREF0538_20868

29. ATP:dADP phosphotransferase, EC 2.7.4.6
   ATP + dADP <=> dATP + ADP  (intracellular)
   Genes: HMPREF0538_21378 or HMPREF0538_22005 or MetaCyc_GH1M_1434_MONOMER

30. dATP:pyruvate 2-O-phosphotransferase, EC 2.7.1.40
   pyruvate + dATP <=> H(+) + dADP + phosphoenolpyruvate  (intracellular)
   Genes: HMPREF0538_22005 or HMPREF0538_21378

31. 2'-Deoxyadenosine 5'-diphosphate:oxidized-thioredoxin 2'-oxidoreductase, EC 1.17.4.1
   thioredoxin + ADP <=> thioredoxin disulfide + H2O + dADP  (intracellular)
   Genes: HMPREF0538_21528 or HMPREF0538_21529 or MetaCyc_GH1M_991_MONOMER or MetaCyc_GH1M_1596_MONOMER or MetaCyc_GH1M_1597_MONOMER

32. ATP:dAMP phosphotransferase, EC 2.7.4.11, 2.7.4.3
   dADP + ADP <=> ATP + dAMP  (intracellular)
   Genes: HMPREF0538_20569

33. 2'-Deoxyadenosine 5'-monophosphate phosphohydrolase, EC 3.1.3.5
   H2O + dAMP <=> 2'-deoxyadenosine + phosphate  (intracellular)
   Genes: HMPREF0538_20056

34. Deoxyadenosine:orthophosphate ribosyltransferase, EC 2.4.2.1, 2.4.2.4
   adenine + 2-deoxy-alpha-D-ribose 1-phosphate(2-) <=> 2'-deoxyadenosine + phosphate  (intracellular)
   Genes: HMPREF0538_21257

35. ATP:deoxyadenosine 5'-phosphotransferase, EC 2.7.1.74, 2.7.1.76
   H(+) + dAMP + ADP <=> ATP + 2'-deoxyadenosine  (intracellular)
   Genes: HMPREF0538_20056

36. Deoxyadenosine aminohydrolase, EC 3.5.4.17, 3.5.4.4
   H(+) + H2O + 2'-deoxyadenosine <=> NH4(+) + 2'-deoxyinosine  (intracellular)

37. Deoxyinosine:orthophosphate ribosyltransferase, EC 2.4.2.1, 2.4.2.4
   hypoxanthine + 2-deoxy-alpha-D-ribose 1-phosphate(2-) <=> phosphate + 2'-deoxyinosine  (intracellular)
   Genes: HMPREF0538_21257 or MetaCyc_GH1M_1305_MONOMER

38. Xanthosine-5'-phosphate:ammonia ligase (AMP-forming), EC 6.3.4.1, 6.3.5.2
   2 H(+) + diphosphate(3-) + GMP(3-) + AMP <=> NH4(+) + 5'-xanthylate(2-) + ATP  (intracellular)
   Genes: HMPREF0538_20783 or MetaCyc_GH1M_826_MONOMER

39. Adenosine aminohydrolase, EC 3.5.4.4
   H(+) + H2O + adenosine <=> NH4(+) + inosine  (intracellular)

40. Inosine 5'-monophosphate phosphohydrolase, EC 3.1.3.1, 3.1.3.31, 3.1.3.5
   inosine + phosphate <=> IMP(2-) + H2O  (intracellular)
   Genes: HMPREF0538_20056

41. IMP:NAD+ oxidoreductase, EC 1.1.1.205
   H(+) + NADH(2-) + 5'-xanthylate(2-) <=> IMP(2-) + H2O + NAD(+)  (intracellular)
   Genes: HMPREF0538_21259 or MetaCyc_GH1M_1307_MONOMER

42. IMP:diphosphate phospho-D-ribosyltransferase, EC 2.4.2.8
   hypoxanthine + 5-phosphoribosyl diphosphate <=> diphosphate(3-) + IMP(2-)  (intracellular)
   Genes: HMPREF0538_21126 or HMPREF0538_21446 or MetaCyc_GH1M_586_MONOMER or MetaCyc_GH1M_1169_MONOMER or MetaCyc_GH1M_1502_MONOMER

43. Inosine 5'-triphosphate pyrophosphohydrolase, EC 3.6.1.-, 3.6.1.19, 3.6.1.8
   H2O + ITP(3-) <=> H(+) + diphosphate(3-) + IMP(2-)  (intracellular)
   Genes: HMPREF0538_21771

44. IMP 1,2-hydrolase (decyclizing), EC 2.1.2.3, 3.5.4.10
   IMP(2-) + H2O <=> 5-formamido-1-(5-phospho-D-ribosyl)imidazole-4-carboxamide(2-)  (intracellular)
   Genes: HMPREF0538_21296 or MetaCyc_GH1M_1344_MONOMER

45. 10-Formyltetrahydrofolate:5'-phosphoribosyl-5-amino-4-imidazolecarboxamide formyltransferase, EC 2.1.2.3
   10-formyltetrahydrofolate(2-) + 5-amino-1-(5-phospho-D-ribosyl)imidazole-4-carboxamide(2-) <=> 5-formamido-1-(5-phospho-D-ribosyl)imidazole-4-carboxamide(2-) + (6S)-5,6,7,8-tetrahydrofolate  (intracellular)
   Genes: HMPREF0538_21296 or HMPREF0538_21275 or HMPREF0538_21295 or MetaCyc_GH1M_1344_MONOMER

46. 5-formaminoimidazole-4-carboxamide-1-beta-D-ribofuranosyl 5'-monophosphate synthetase, EC 6.3.4.-
   ATP + 5-amino-1-(5-phospho-D-ribosyl)imidazole-4-carboxamide(2-) + formate <=> 5-formamido-1-(5-phospho-D-ribosyl)imidazole-4-carboxamide(2-) + ADP + phosphate  (intracellular)
   Genes: HMPREF0538_21296

47. 10-Formyltetrahydrofolate:5'-phosphoribosylglycinamide formyltransferase, EC 2.1.2.2
   H(+) + N(2)-formyl-N(1)-(5-phospho-D-ribosyl)glycinamide(2-) + (6S)-5,6,7,8-tetrahydrofolate <=> 10-formyltetrahydrofolate(2-) + N(1)-(5-phospho-D-ribosyl)glycinamide(1-)  (intracellular)
   Genes: HMPREF0538_21295 or HMPREF0538_21275 or HMPREF0538_21296 or MetaCyc_GH1M_1343_MONOMER

48. 5-Phospho-D-ribosylamine:glycine ligase (ADP-forming), EC 6.3.4.13
   H(+) + N(1)-(5-phospho-D-ribosyl)glycinamide(1-) + ADP + phosphate <=> glycine + ATP + 5-phosphonato-D-ribosylaminium(1-)  (intracellular)
   Genes: HMPREF0538_21297 or MetaCyc_GH1M_1345_MONOMER

49. 5-Formiminotetrahydrofolate:glycine N-formiminotransferase, EC 2.1.2.4
   glycine + 5-formimidoyltetrahydrofolate(2-) <=> N-formimidoylglycine zwitterion + (6S)-5,6,7,8-tetrahydrofolate  (intracellular)
   Genes: MetaCyc_GH1M_1652_MONOMER

50. 5'-Inosinate phosphoribohydrolase, EC 3.2.2.12
   hypoxanthine + D-ribose 5-phosphate <=> IMP(2-) + H2O  (intracellular)
   Genes: HMPREF0538_21126 or HMPREF0538_21446

51. AMP:diphosphate phospho-D-ribosyltransferase, EC 2.4.2.7, 2.4.2.8
   adenine + 5-phosphoribosyl diphosphate <=> diphosphate(3-) + AMP  (intracellular)
   Genes: HMPREF0538_21910 or MetaCyc_GH1M_2017_MONOMER

52. XMP:pyrophosphate phosphoribosyltransferase, EC 2.4.2.22, 2.4.2.8
   9H-xanthine + 5-phosphoribosyl diphosphate <=> diphosphate(3-) + 5'-xanthylate(2-)  (intracellular)
   Genes: HMPREF0538_21126 or HMPREF0538_21446 or HMPREF0538_20554 or MetaCyc_GH1M_586_MONOMER

53. GMP:diphosphate 5-phospho-alpha-D-ribosyltransferase, EC 2.4.2.22, 2.4.2.7, 2.4.2.8
   guanine + 5-phosphoribosyl diphosphate <=> diphosphate(3-) + GMP(3-)  (intracellular)
   Genes: HMPREF0538_21126 or HMPREF0538_21446 or HMPREF0538_20554 or HMPREF0538_21910 or MetaCyc_GH1M_586_MONOMER or MetaCyc_GH1M_1169_MONOMER or MetaCyc_GH1M_1502_MONOMER

54. Guanosine 5'-monophosphate phosphohydrolase, EC 3.1.3.1, 3.1.3.2, 3.1.3.25, 3.1.3.31, 3.1.3.5, 3.1.3.6, 3.6.1.11
   guanosine + phosphate <=> GMP(3-) + H2O  (intracellular)
   Genes: HMPREF0538_20056

55. GTP diphosphohydrolase (diphosphate-forming), EC 3.5.4.25, 3.6.1.19, 3.6.1.55, 3.6.1.8, 3.6.1.9
   H2O + GTP <=> H(+) + diphosphate(3-) + GMP(3-)  (intracellular)
   Genes: HMPREF0538_21771

56. P1,P4-bis(5'-guanosyl)-tetraphosphate guanylylhydrolase, EC 3.6.1.17
   2 H(+) + GMP(3-) + GTP <=> P(1),P(4)-bis(5'-guanosyl) tetraphosphate(4-) + H2O  (intracellular)
   Genes: MetaCyc_GH1M_286_MONOMER

57. Deoxyguanosine 5'-triphosphate:DNA deoxynucleotidyltransferase (DNA-directed), EC 2.7.7.7
   diphosphate(3-) + DNA <=> dGTP(3-) + DNA  (intracellular)
   Genes: HMPREF0538_20261 or HMPREF0538_21153 or HMPREF0538_21534 or HMPREF0538_21540 or HMPREF0538_21622 or HMPREF0538_21893 or HMPREF0538_21947 or HMPREF0538_22004

58. ATP:dGDP phosphotransferase, EC 2.7.4.6
   H(+) + ATP + dGDP <=> dGTP(3-) + ADP  (intracellular)
   Genes: HMPREF0538_21378 or HMPREF0538_22005 or MetaCyc_GH1M_1434_MONOMER

59. 2'-Deoxyguanosine 5'-triphosphate:oxydized-thioredoxin 2'-oxidoreductase, EC 1.17.4.2
   thioredoxin + GTP <=> thioredoxin disulfide + H2O + dGTP(3-)  (intracellular)
   Genes: HMPREF0538_20334 or HMPREF0538_20868

60. dGTP:pyruvate 2-O-phosphotransferase, EC 2.7.1.40
   pyruvate + dGTP(3-) <=> H(+) + dGDP + phosphoenolpyruvate  (intracellular)
   Genes: HMPREF0538_22005 or HMPREF0538_21378

61. XTP pyrophosphohydrolase, EC 3.6.1.-, 3.6.1.19
   H(+) + diphosphate(3-) + 5'-xanthylate(2-) <=> XTP(3-) + H2O  (intracellular)
   Genes: HMPREF0538_21771

62. 2'-Deoxyinosine-5'-triphosphate pyrophosphohydrolase, EC 3.6.1.-, 3.6.1.19
   dITP + H2O <=> H(+) + diphosphate(3-) + dIMP  (intracellular)
   Genes: HMPREF0538_21771

63. 1-(5'-Phosphoribosyl)-5-amino-4-imidazolecarboxamide:pyrophosphate phosphoribosyltransferase, EC 2.4.2.7
   5-phosphoribosyl diphosphate + 5-amino-4-imidazolecarboxyamide <=> diphosphate(3-) + 5-amino-1-(5-phospho-D-ribosyl)imidazole-4-carboxamide(2-)  (intracellular)
   Genes: HMPREF0538_21910

64. 1-(5'-Phosphoribosyl)-5-amino-4-(N-succinocarboxamide)-imidazole AMP-lyase, EC 4.3.2.2
   (2S)-2-[5-amino-1-(5-O-phosphonato-beta-D-ribosyl)imidazole-4-carboxamido]succinate <=> 5-amino-1-(5-phospho-D-ribosyl)imidazole-4-carboxamide(2-) + fumarate(2-)  (intracellular)
   Genes: HMPREF0538_21288 or MetaCyc_GH1M_1336_MONOMER

65. Xanthosine 5'-phosphate phosphohydrolase, EC 3.1.3.5
   H2O + 5'-xanthylate(2-) <=> xanthosine + phosphate  (intracellular)
   Genes: HMPREF0538_20056 or MetaCyc_GH1M_66_MONOMER

66. Xanthosine:orthophosphate ribosyltransferase, EC 2.4.2.-, 2.4.2.1
   9H-xanthine + alpha-D-ribose 1-phosphate(2-) <=> xanthosine + phosphate  (intracellular)
   Genes: HMPREF0538_21257 or MetaCyc_GH1M_1305_MONOMER

67. Xanthosine ribohydrolase, EC 3.2.2.1
   H2O + xanthosine <=> 9H-xanthine + beta-D-ribose  (intracellular)
   Genes: HMPREF0538_20831

68. Adenosine ribohydrolase, EC 3.2.2.1, 3.2.2.7, 3.2.2.8
   H2O + adenosine <=> adenine + beta-D-ribose  (intracellular)
   Genes: HMPREF0538_20831 or HMPREF0538_21257

69. Inosine ribohydrolase, EC 3.2.2.1, 3.2.2.2, 3.2.2.8
   H2O + inosine <=> hypoxanthine + beta-D-ribose  (intracellular)
   Genes: HMPREF0538_20831

70. Guanosine ribohydrolase, EC 3.2.2.1, 3.2.2.2, 3.2.2.8
   H2O + guanosine <=> guanine + beta-D-ribose  (intracellular)
   Genes: HMPREF0538_20831

71. guanosine:phosphate alpha-D-ribosyltransferase, EC 2.4.2.1, 2.4.2.15
   guanine + alpha-D-ribose 1-phosphate(2-) <=> guanosine + phosphate  (intracellular)
   Genes: HMPREF0538_21257 or MetaCyc_GH1M_1305_MONOMER

72. Guanine aminohydrolase, EC 3.5.4.3
   H(+) + H2O + guanine <=> NH4(+) + 9H-xanthine  (intracellular)
   Genes: MetaCyc_GH1M_1599_MONOMER

73. R02141, EC 3.5.2.-
   H(+) + 4-ureido-5-imidazole carboxylate <=> 9H-xanthine + H2O  (intracellular)

74. inosine:phosphate alpha-D-ribosyltransferase, EC 2.4.2.1, 2.4.2.15, 2.4.2.44
   hypoxanthine + alpha-D-ribose 1-phosphate(2-) <=> inosine + phosphate  (intracellular)
   Genes: HMPREF0538_21257 or MetaCyc_GH1M_1305_MONOMER

75. Adenosine:phosphate alpha-D-ribosyltransferase, EC 2.4.2.1, 2.4.2.28
   adenosine + phosphate <=> adenine + alpha-D-ribose 1-phosphate(2-)  (intracellular)
   Genes: HMPREF0538_21257 or HMPREF0538_20831 or MetaCyc_GH1M_1305_MONOMER

76. D-Ribose 1,5-phosphomutase, EC 5.4.2.2, 5.4.2.7
   alpha-D-ribose 1-phosphate(2-) <=> D-ribose 5-phosphate  (intracellular)
   Genes: HMPREF0538_21255 or HMPREF0538_21591 or MetaCyc_GH1M_1303_MONOMER or MetaCyc_GH1M_1406_MONOMER

77. ATP:D-ribose-5-phosphate diphosphotransferase, EC 2.7.6.1
   H(+) + AMP + 5-phosphoribosyl diphosphate <=> ATP + D-ribose 5-phosphate  (intracellular)
   Genes: HMPREF0538_21400 or HMPREF0538_21852 or MetaCyc_GH1M_1456_MONOMER or MetaCyc_GH1M_1959_MONOMER

78. ADP-ribose ribophosphohydrolase, EC 3.6.1.-, 3.6.1.13, 3.6.1.21, 3.6.1.53
   H2O + ADP-D-ribose <=> 2 H(+) + AMP + D-ribose 5-phosphate  (intracellular)
   Genes: HMPREF0538_21843 or MetaCyc_GH1M_1950_MONOMER

79. (S)-Ureidoglycolate:NADP+ oxidoreductase, EC 1.1.1.154
   H(+) + oxalurate + NADPH <=> (-)-ureidoglycolate + NADP(+)  (intracellular)
   Genes: MetaCyc_GH1M_2075_MONOMER

80. 1-(5-Phosphoribosyl)-5-amino-4-carboxyimidazole:L-aspartate ligase (ADP-forming), EC 6.3.2.6
   H(+) + (2S)-2-[5-amino-1-(5-O-phosphonato-beta-D-ribosyl)imidazole-4-carboxamido]succinate + ADP + phosphate <=> ATP + L-aspartate(1-) + 5-amino-1-(5-phosphonato-D-ribosyl)imidazole-4-carboxylate  (intracellular)
   Genes: HMPREF0538_21289 or MetaCyc_GH1M_1337_MONOMER

81. 5-carboxyamino-1-(5-phospho-D-ribosyl)imidazole carboxymutase, EC 5.4.99.18
   5-amino-1-(5-phosphonato-D-ribosyl)imidazole-4-carboxylate <=> 5-carboxylatoamino-1-(5-O-phosphonato-D-ribosyl)imidazole(3-)  (intracellular)
   Genes: HMPREF0538_21286 or MetaCyc_GH1M_1334_MONOMER

82. ATP:ADP phosphatransferase, EC 2.4.2.12, 2.7.4.6, 3.6.4.10
   ATP + ADP <=> ATP + ADP  (intracellular)
   Genes: HMPREF0538_21378 or HMPREF0538_22005

83. ATP:AMP phosphotransferase, EC 2.7.4.3
   AMP + ATP <=> 2 ADP  (intracellular)
   Genes: HMPREF0538_20569 or MetaCyc_GH1M_601_MONOMER

84. ATP:IDP phosphotransferase, EC 2.7.4.6
   H(+) + ATP + IDP <=> ITP(3-) + ADP  (intracellular)
   Genes: HMPREF0538_21378

85. guanosine 3'-diphosphate 5'-triphosphate 5'-phosphohydrolase, EC 3.6.1.11, 3.6.1.40
   2 H(+) + guanosine 3',5'-bis(diphosphate) + phosphate <=> H(+) + guanosine 3'-diphosphate 5'-triphosphate + H2O  (intracellular)
   Genes: HMPREF0538_21381 or HMPREF0538_21544 or HMPREF0538_21546

86. ATP:GTP 3'-diphosphotransferase, EC 2.7.6.5
   H(+) + AMP + guanosine 3'-diphosphate 5'-triphosphate <=> ATP + GTP  (intracellular)
   Genes: HMPREF0538_21808 or HMPREF0538_21975 or MetaCyc_GH1M_1909_MONOMER or MetaCyc_GH1M_2083_MONOMER

87. ATP:dIDP phosphotransferase, EC 2.7.4.6
   dIDP + ATP <=> dITP + ADP  (intracellular)
   Genes: HMPREF0538_21378

88. ATP:adenosine 5'-phosphotransferase, EC 2.7.1.20, 2.7.1.74
   H(+) + AMP + ADP <=> adenosine + ATP  (intracellular)
   Genes: HMPREF0538_20056

89. Adenosine 5'-monophosphate phosphohydrolase, EC 3.1.3.1, 3.1.3.2, 3.1.3.31, 3.1.3.5, 3.1.3.6, 3.6.1.11, 3.6.1.5, 3.6.1.9
   adenosine + phosphate <=> AMP + H2O  (intracellular)
   Genes: HMPREF0538_20056

90. Carbamoyl-phosphate:oxamate carbamoyltransferase, EC 2.1.3.5
   oxalurate + phosphate <=> carbamoyl phosphate(2-) + oxamate  (intracellular)

91. ATP phosphohydrolase, EC 3.6.3.6
   H2O + ATP <=> H(+) + ADP + phosphate  (intracellular)
   Genes: MetaCyc_GH1M_1689_MONOMER or MetaCyc_GH1M_302_MONOMER or MetaCyc_GH1M_1504_MONOMER

92. Adenosine-tetraphosphate phosphohydrolase, EC 3.6.1.14
   H(+) + ATP + phosphate <=> adenosine 5'-tetraphosphate(5-) + H2O  (intracellular)
   Genes: MetaCyc_GH1M_1759_MONOMER

Subsystem: Purine metabolism